Fructose and mannose metabolism in Streptomyces tsukubensis NRRL18488
Subsystem of EMBL GEMs Streptomyces tsukubensis NRRL18488, a genome-scale metabolic model of Streptomyces tsukubensis NRRL18488. It holds 3 reactions and 5 genes.
The model file names no subsystems; reactions are grouped by the subsystem or pathway that their identifiers have in BiGG, VMH, KEGG or MetaCyc, so a group may be only a fragment of its pathway.

- D-Fructose 1-phosphate ⇌ Dihydroxyacetone phosphate + D-Glyceraldehyde in the cytosol. D Fructose 1 phosphate D glyceraldehyde 3 phosphate lyase (EC 4.1.2.13), encoded by B7R87_RS13685 [WP_006348491_1].
- GTP + H+ + D-Mannose 1-phosphate → GDP-D-mannose + Diphosphate in the cytosol. Mannose 1 phosphate guanylyltransferase (EC 2.7.7.13), encoded by B7R87_RS29120 [WP_006345431_1] or B7R87_RS03590 [WP_006350441_1] or WP_040915834.1.
- NAD+ + D-Sorbitol → D-Fructose + H+ + NADH in the cytosol. D sorbitol dehydrogenase  D fructose producing (EC 1.1.1.15), encoded by WP_006344866.1.

Genes: B7R87_RS13685, B7R87_RS29120, B7R87_RS03590, WP_040915834.1, WP_006344866.1